blankName (saracardoso/Metabolic_Models): Glycolysis / Gluconeogenesis
Organism: Homo sapiens
40 reactions and 81 genes.

1. MAR03905, EC 1.1.1.1, 1.1.1.71
   ethanol + NAD+ => acetaldehyde + H+ + NADH  (cytosol)
   Genes: ADHFE1 or ADH6 or PTGR3 or ADH1A or ADH7 or ADH1B or ADH5 or ADH4 or ADH1C
   Evidence: PMID 10868354, 12491384, 12818203, 14674758, 15289102, 15299346, 15327949, 15682493, 15713978 Closed in the default model.

2. MAR04283, EC 1.2.1.5
   acetaldehyde + H2O + NADP+ => acetate + 2 H+ + NADPH  (cytosol)
   Genes: ALDH3B1 or ALDH3A1 or ALDH3B2 or ALDH1A3
   Evidence: PMID 16411662, 2060039, 7779080, 8155713, 8605195, 9228057 Closed in the default model.

3. MAR04097, EC 6.2.1.1
   acetate + ATP + CoA => acetyl-CoA + AMP + PPi  (cytosol)
   Genes: ACSS2
   Evidence: PMID 10843999, 11150295, 2884217, 4737256, 5995 Closed in the default model.

4. MAR04133, EC 6.2.1.1
   acetate + ATP + H+ => acetyl adenylate + PPi  (cytosol)
   Genes: ACSS2
   Evidence: PMID 10843999, 14086739, 238571, 2901103 Closed in the default model.

5. MAR04108, EC 6.2.1.1
   acetyl adenylate + CoA => acetyl-CoA + AMP + H+  (cytosol)
   Genes: ACSS2
   Evidence: PMID 10843999, 14086739, 238571, 2901103 Closed in the default model.

6. MAR03907, EC 1.1.1.2
   ethanol + NADP+ => acetaldehyde + H+ + NADPH  (cytosol)
   Genes: AKR1A1

7. MAR04137, EC 1.2.4.1, 2.3.1.12, 1.8.1.4, 1.2.1.51
   CoA + NAD+ + pyruvate => acetyl-CoA + CO2 + NADH  (mitochondria)
   Genes: DLD and PDHX and (PDHA1 or PDHA2) and DLAT and PDHB
   Evidence: PMID 11079566, 2643922, 8548923, 2249846

8. MAR04281, EC 1.1.1.27
   H+ + NADH + pyruvate <=> L-lactate + NAD+  (peroxisome)
   Genes: LDHB or LDHA or UEVLD or LDHC or LDHAL6A or LDHAL6B
   Evidence: PMID 12042361, 17045662, 7449128, 9927705

9. MAR08357, EC 1.2.1.3
   acetaldehyde + H2O + NAD+ => acetate + 2 H+ + NADH  (mitochondria)
   Genes: ALDH3A2 or ALDH2 or ALDH1B1 or ALDH9A1 or ALDH7A1 Closed in the default model.

10. MAR04099, EC 6.2.1.1
   acetate + ATP + CoA => acetyl-CoA + AMP + PPi  (mitochondria)
   Genes: ACSS3 or ACSS1
   Evidence: PMID 10843999, 11150295, 2884217, 4737256, 5995 Closed in the default model.

11. MAR04360, EC 1.2.1.49
   H2O + methylglyoxal + NADP+ => 2 H+ + NADPH + pyruvate  (cytosol)
   Genes: PTGR3
   Evidence: PMID 20958, 4383524, 4391087, 6014, 7107625, 7107626, 7144586, 7763257, 7993370 Closed in the default model.

12. MAR04388, EC 1.1.1.27
   H+ + NADH + pyruvate <=> L-lactate + NAD+  (cytosol)
   Genes: LDHB or LDHA or UEVLD or LDHC or LDHAL6A or LDHAL6B
   Evidence: PMID 12042361, 17045662, 7449128, 9927705

13. MAR04363, EC 4.2.1.11
   2-phospho-D-glycerate => H2O + PEP  (cytosol)
   Genes: ENO1 or ENO3 or ENO2
   Evidence: PMID 3536714, 7357031 Closed in the default model.

14. MAR04358, EC 2.7.1.40
   ADP + H+ + PEP => ATP + pyruvate  (cytosol)
   Genes: PKM or TMEM54 or PKLR or HCN3
   Evidence: PMID 1009117, 7154942 Closed in the default model.

15. MAR04365, EC 5.4.2.11
   2-phospho-D-glycerate <=> 3-phospho-D-glycerate  (cytosol)
   Genes: PGAM2 or PGAM1 or BPGM or PGAM4
   Evidence: PMID 2840859, 6322090, 9688259

16. MAR04368, EC 2.7.2.3
   1,3-bisphospho-D-glycerate + ADP <=> 3-phospho-D-glycerate + ATP  (cytosol)
   Genes: CRISP3 or PGK1 or MIA3 or PGK2
   Evidence: PMID 367367, 4203909

17. MAR04370, EC 3.6.1.7
   1,3-bisphospho-D-glycerate + H2O => 3-phospho-D-glycerate + H+ + Pi  (cytosol)
   Genes: ACYP1 or ACYP2 Closed in the default model.

18. MAR04371, EC 5.4.2.1, 5.4.2.4
   1,3-bisphospho-D-glycerate => 2,3-bisphospho-D-glycerate + H+  (cytosol)
   Genes: PGAM2 or PGAM1 or BPGM or PGAM4

19. MAR04372, EC 3.1.3.13
   2,3-bisphospho-D-glycerate + H2O => 3-phospho-D-glycerate + Pi  (cytosol)
   Genes: BPGM

20. MAR04373, EC 1.2.1.12
   1,3-bisphospho-D-glycerate + H+ + NADH <=> GAP + NAD+ + Pi  (cytosol)
   Genes: GAPDHS or GAPDH
   Evidence: PMID 12027953, 14993695, 3370218, 7144574

21. MAR04375, EC 4.1.2.13
   DHAP + GAP => fructose-1,6-bisphosphate  (cytosol)
   Genes: ALDOC or ALDOB or ALDOA or LOC112694756
   Evidence: PMID 10641038, 10797566, 12417303, 12676688, 1392515, 2752067 Closed in the default model.

22. MAR04377, EC 3.1.3.11
   fructose-1,6-bisphosphate + H2O => fructose-6-phosphate + Pi  (cytosol)
   Genes: FBP2 or FBP1
   Evidence: PMID 15295071, 214743, 3032541 Closed in the default model.

23. MAR04379, EC 2.7.1.11
   ATP + fructose-6-phosphate => ADP + fructose-1,6-bisphosphate + H+  (cytosol)
   Genes: PFKP or PFKL or PFKM
   Evidence: PMID 12049998, 5667967 Closed in the default model.

24. MAR04301, EC 2.7.1.11
   fructose-6-phosphate + UTP => fructose-1,6-bisphosphate + H+ + UDP  (cytosol)
   Genes: PFKP or PFKL or PFKM or CFAP410
   Evidence: PMID 11945275, 4276999 Closed in the default model.

25. MAR04381, EC 5.3.1.9
   fructose-6-phosphate <=> glucose-6-phosphate  (cytosol)
   Genes: GPI
   Evidence: PMID 2272676, 2843500

26. MAR04396, EC 5.4.2.2, 5.4.2.5, 5.4.2.6, 5.2.2.2
   glucose-1-phosphate <=> glucose-6-phosphate  (cytosol)
   Genes: PGM1 or PGM5 or PGM2
   Evidence: PMID 600270

27. MAR07748, EC 5.3.1.9
   beta-D-glucose-6-phosphate <=> glucose-6-phosphate  (cytosol)
   Genes: GPI

28. MAR07749, EC 5.3.1.9
   beta-D-glucose-6-phosphate <=> fructose-6-phosphate  (cytosol)
   Genes: GPI

29. MAR04391, EC 5.3.1.1
   DHAP <=> GAP  (cytosol)
   Genes: TPI1
   Evidence: PMID 1168838, 15262334, 15522269, 1959537, 2339591

30. MAR04521, EC 3.1.3.9
   glucose-6-phosphate + H2O => glucose + Pi  (endoplasmic reticulum)
   Genes: G6PC1 or G6PC3 or G6PC2
   Evidence: PMID 12101013, 12485600, 1662952, 6291517, 6321405, 6935637 Closed in the default model.

31. MAR06410, EC 1.2.4.1
   H+ + lipoamide + pyruvate => CO2 + S-acetyldihydrolipoamide  (mitochondria)
   Genes: (PDHA1 and PDHB) or (PDHA2 and PDHB)
   Evidence: PMID 18032470, 2323578, 2748588

32. MAR06412, EC 2.3.1.12
   CoA + S-acetyldihydrolipoamide => acetyl-CoA + dihydrolipoamide  (mitochondria)
   Genes: (DLD and PDHA1 and DLAT and PDHB) or (DLD and DLAT and PDHA2 and PDHB)
   Evidence: PMID 12108679, 14741190

33. MAR07745, EC 5.1.3.3
   beta-D-glucose <=> glucose  (cytosol)
   Genes: GALM

34. MAR04394, EC 2.7.1.1, 2.7.1.2, 2.7.1.147
   ATP + glucose => ADP + glucose-6-phosphate + H+  (cytosol)
   Genes: GCK or HKDC1 or HK1 or ADPGK or HK2 or HK3
   Evidence: PMID 16906315, 7061426, 7150652, 8717435 Closed in the default model.

35. MAR07746, EC 2.7.1.1, 2.7.1.2
   ATP + beta-D-glucose => ADP + beta-D-glucose-6-phosphate + H+  (cytosol)
   Genes: GCK or HKDC1 or HK1 or HK2 or HK3 Closed in the default model.

36. MAR07747, EC 2.7.1.147
   ADP + beta-D-glucose => AMP + beta-D-glucose-6-phosphate + H+  (cytosol)
   Genes: ADPGK

37. MAR08360, EC 1.11.1.6
   ethanol + H2O2 => acetaldehyde + 2 H2O  (peroxisome)
   Genes: CAT Closed in the default model.

38. MAR08757
   ethanol + H+ + NADPH + O2 => acetaldehyde + 2 H2O + NADP+  (cytosol)
   Genes: CYP2E1 Closed in the default model.

39. Glycerol-3-Phosphate Dehydrogenase (FAD), Mitochondrial (MAR01169), EC 1.1.99.5
   FAD [mitochondria] + sn-glycerol-3-phosphate [cytosol] => DHAP [cytosol] + FADH2 [mitochondria]
   Genes: GPD2
   Evidence: PMID 11385633, 8549872 Closed in the default model.

40. MAR04355, EC 4.1.2.13
   DHAP + erythrose-4-phosphate => sedoheptulose-1,7-bisphosphate  (cytosol)
   Genes: ALDOC or ALDOB or ALDOA or LOC112694756
   Evidence: PMID 10214945, 2198022, 4052378, 4084320, 6952783 Closed in the default model.